Dioxin degradation - Pseudomonas sp. Y39-6
KEGG pathway psyq00621
Organism: Pseudomonas sp. Y39-6 (Prokaryotes > Bacteria > other Gammaproteobacteria > Pseudomonas)
Derived from the reference map by orthology, which does not show that the pathway is active here.
Class: Metabolism > Xenobiotics biodegradation and metabolism

Dioxins and dioxin-like compounds, including PCDDs, PCDFs and PCBs, are persistent organic pollutants (POPs) that are resistant to environmental degradation. However, POPs can be degraded by certain microorganisms with acquisition of a novel set of enzymes, such as biphenyl degradation by Paraburkholderia xenovorans LB400 involving four novel enzymes encoded in operon-like structures. DDT, another POP, and carbazol are also known to be degraded in similar pathways.

Reactions
* 2-Hydroxy-2,4-pentadienoate => 4-Hydroxy-2-oxopentanoate. 2-Hydroxy-2,4-pentadienoate + H2O <=> 4-Hydroxy-2-oxopentanoate (R02601, EC 4.2.1.80). Catalysed by 2-keto-4-pentenoate hydratase: HXW90_10630, mhpD (HXW90_12105), HXW90_14210.
* 4-Hydroxy-2-oxopentanoate => Pyruvate + Acetaldehyde. Acetaldehyde + Pyruvate <=> 4-Hydroxy-2-oxopentanoate (R00750, EC 4.1.3.39). Catalysed by 4-hydroxy 2-oxovalerate aldolase: dmpG (HXW90_12095), dmpG (HXW90_14225).
* Acetaldehyde => Acetyl-CoA. Acetaldehyde + CoA + NAD+ <=> Acetyl-CoA + NADH + H+ (R00228, EC 1.2.1.10). Catalysed by acetaldehyde dehydrogenase: HXW90_12100, HXW90_14220.
* Salicylate => Catechol. Salicylate + Oxygen + NADH + H+ <=> Catechol + CO2 + NAD+ + H2O (R00818, EC 1.14.13.1). Catalysed by salicylate hydroxylase: salA (HXW90_20435).
* 2-Hydroxymuconate <=> gamma-Oxalocrotonate (R03966, EC 5.3.2.6). Catalysed by 4-oxalocrotonate tautomerase: HXW90_27135.
